One subsystem of AGORA 1.03 Collinsella intestinalis DSM 13280, a genome-scale metabolic model of Collinsella intestinalis DSM 13280: 3 reactions and 2 genes.

reaction | equation | compartment | EC | gene rule | PMID
GTP diphosphokinase | ATP + GTP -> AMP + Guanosine 3-diphosphate 5-triphosphate + proton | cytosol | 2.7.6.5 | 521003.7.peg.1257 | -
Riboflavin Kinase | ATP + Riboflavin -> ADP + FMN + proton | cytosol | 2.7.1.26 | 521003.7.peg.975 | -
FMN Adenylyltransferase | ATP + FMN + proton -> Flavin adenine dinucleotide oxidized + Diphosphate | cytosol | 2.7.7.2 | 521003.7.peg.975 | -

Subsystem: Vitamin B2 metabolism